Path2Models BMID000000141500: Purine metabolism
Organism: Enterobacter cloacae (strain SCF1)
103 reactions and 147 genes.
The model assigns no subsystems; reactions are grouped by the KEGG pathway of their KEGG reaction, so a group may be only a fragment of its pathway. Arrows are two-way because the pipeline did not curate directions.

1. ATP:pyruvate 2-O-phosphotransferase (MNXR4545_i), EC 2.7.1.40
   pyruvate + ATP <-> H(+) + ADP + phosphoenolpyruvate  (intracellular)
   Genes: Entcl_1936 or Entcl_2127 or Entcl_1231 or Entcl_2110 or MetaCyc_GH9V_1980_MONOMER or MetaCyc_GH9V_2173_MONOMER

2. GTP:pyruvate 2-O-phosphotransferase (MNXR59149_i), EC 2.7.1.40
   H(+) + pyruvate + GTP <-> H(+) + GDP(2-) + phosphoenolpyruvate  (intracellular)
   Genes: Entcl_1936 or Entcl_2127 or Entcl_1231

3. 2'-Deoxyguanosine 5'-diphosphate:oxidized-thioredoxin 2'-oxidoreductase (MNXR55888_i), EC 1.17.4.1
   thioredoxin + GDP(2-) <-> thioredoxin disulfide + H2O + dGDP  (intracellular)
   Genes: Entcl_1044 or Entcl_1045 or Entcl_1484 or Entcl_1485 or MetaCyc_GH9V_1068_MONOMER or MetaCyc_GH9V_1520_MONOMER

4. ATP:dGMP phosphotransferase (MNXR55214_i), EC 2.7.4.12, 2.7.4.8
   dGDP + ADP <-> ATP + dGMP(2-)  (intracellular)
   Genes: Entcl_0101

5. 2'-Deoxyguanosine 5'-monophosphate phosphohydrolase (MNXR3881_i), EC 3.1.3.2, 3.1.3.31, 3.1.3.5, 3.1.3.6, 3.6.1.11
   H2O + dGMP(2-) <-> 2'-deoxyguanosine + phosphate  (intracellular)
   Genes: Entcl_0956 or Entcl_1438 or Entcl_3311 or Entcl_3758

6. Deoxyguanosine:orthophosphate ribosyltransferase (MNXR4525_i), EC 2.4.2.1, 2.4.2.4
   guanine + 2-deoxy-alpha-D-ribose 1-phosphate(2-) <-> 2'-deoxyguanosine + phosphate  (intracellular)
   Genes: Entcl_3748

7. dGTP triphosphohydrolase (MNXR3905_i), EC 3.1.5.1
   H2O + dGTP(3-) <-> H(+) + triphosphate(4-) + 2'-deoxyguanosine  (intracellular)
   Genes: Entcl_3574 or MetaCyc_GH9V_3648_MONOMER

8. ATP:deoxyguanosine 5'-phosphotransferase (MNXR1527_i), EC 2.7.1.113, 2.7.1.74
   H(+) + dGMP(2-) + ADP <-> ATP + 2'-deoxyguanosine  (intracellular)
   Genes: Entcl_0956 or Entcl_1438 or Entcl_3311 or Entcl_3758

9. 2'-Deoxyguanosine 5'-triphosphate diphosphohydrolase (MNXR3894_i), EC 3.5.4.25, 3.6.1.-, 3.6.1.19, 3.6.1.23, 3.6.1.55, 3.6.1.56
   H2O + dGTP(3-) <-> H(+) + diphosphate(3-) + dGMP(2-)  (intracellular)
   Genes: Entcl_0801

10. 5-phosphoribosylamine:diphosphate phospho-alpha-D-ribosyltransferase (glutamate-amidating) (MNXR55597_i), EC 2.4.2.14
   H2O + L-glutamine zwitterion + 5-phosphoribosyl diphosphate <-> diphosphate(3-) + 5-phosphonato-D-ribosylaminium(1-) + L-glutamate  (intracellular)
   Genes: Entcl_1413 or MetaCyc_GH9V_1448_MONOMER

11. Xanthosine-5'-phosphate:L-glutamine amido-ligase (AMP-forming) (MNXR32727_i), EC 6.3.4.1, 6.3.5.2
   H2O + 5'-xanthylate(2-) + ATP + L-glutamine zwitterion <-> 2 H(+) + diphosphate(3-) + GMP(3-) + AMP + L-glutamate  (intracellular)
   Genes: Entcl_1252 or Entcl_1334 or MetaCyc_GH9V_1280_MONOMER or MetaCyc_GH9V_1362_MONOMER or MetaCyc_GH9V_3558_MONOMER

12. 5'-Phosphoribosylformylglycinamide:L-glutamine amido-ligase (ADP-forming) (MNXR55855_i), EC 6.3.5.3
   H2O + ATP + L-glutamine zwitterion + N(2)-formyl-N(1)-(5-phospho-D-ribosyl)glycinamide(2-) <-> H(+) + 2-(Formamido)-N1-(5-prime-phosphoribosyl)acetamidine + ADP + L-glutamate + phosphate  (intracellular)
   Genes: Entcl_1190 or MetaCyc_GH9V_1218_MONOMER

13. 2-(Formamido)-N1-(5-phosphoribosyl)acetamidine cyclo-ligase (ADP-forming) (MNXR55853_i), EC 6.3.3.1
   H(+) + ATP + 2-(Formamido)-N1-(5-prime-phosphoribosyl)acetamidine <-> H(+) + 5-amino-1-(5-phosphonato-D-ribosyl)imidazol-3-ium + ADP + phosphate  (intracellular)
   Genes: Entcl_1273 or MetaCyc_GH9V_1301_MONOMER

14. 5-amino-1-(5-phospho-D-ribosyl)imidazole:carbon-dioxide ligase (ADP-forming) (MNXR590_i), EC 6.3.4.18
   2 H(+) + 5-carboxylatoamino-1-(5-O-phosphonato-D-ribosyl)imidazole(3-) + ADP + phosphate <-> ATP + 5-amino-1-(5-phosphonato-D-ribosyl)imidazol-3-ium + bicarbonate  (intracellular)
   Genes: Entcl_3295 or MetaCyc_GH9V_3360_MONOMER

15. 1-(5-phospho-D-ribosyl)-5-amino-4-imidazolecarboxylate carboxy-lyase (MNXR592_i), EC 4.1.1.21
   2 H(+) + 5-amino-1-(5-phosphonato-D-ribosyl)imidazole-4-carboxylate <-> CO(2) + 5-amino-1-(5-phosphonato-D-ribosyl)imidazol-3-ium  (intracellular)
   Genes: MetaCyc_GH9V_1985_MONOMER or MetaCyc_GH9V_3359_MONOMER or MetaCyc_GH9V_3360_MONOMER

16. ATP:carbamate phosphotransferase (MNXR1064_i), EC 2.7.2.2
   2 H(+) + carbamoyl phosphate(2-) + ADP <-> CO(2) + NH4(+) + ATP  (intracellular)
   Genes: Entcl_0076 or Entcl_2788 or Entcl_3900 or MetaCyc_GH9V_76_MONOMER or MetaCyc_GH9V_2839_MONOMER or MetaCyc_GH9V_3978_MONOMER

17. Deoxyadenosine aminohydrolase (MNXR1403_i), EC 3.5.4.17, 3.5.4.4
   H(+) + H2O + 2'-deoxyadenosine <-> NH4(+) + 2'-deoxyinosine  (intracellular)
   Genes: Entcl_2207 or MetaCyc_GH9V_2256_MONOMER

18. Deoxyinosine:orthophosphate ribosyltransferase (MNXR4527_i), EC 2.4.2.1, 2.4.2.4
   hypoxanthine + 2-deoxy-alpha-D-ribose 1-phosphate(2-) <-> phosphate + 2'-deoxyinosine  (intracellular)
   Genes: Entcl_3748

19. Adenosine aminohydrolase (MNXR466_i), EC 3.5.4.4
   H(+) + H2O + adenosine <-> NH4(+) + inosine  (intracellular)
   Genes: Entcl_2207 or MetaCyc_GH9V_2256_MONOMER

20. ATP:inosine 5'-phosphotransferase (MNXR3111_i), EC 2.7.1.73
   H(+) + IMP(2-) + ADP <-> ATP + inosine  (intracellular)
   Genes: Entcl_3314 or MetaCyc_GH9V_3379_MONOMER

21. Inosine 5'-monophosphate phosphohydrolase (MNXR3873_i), EC 3.1.3.1, 3.1.3.31, 3.1.3.5
   inosine + phosphate <-> IMP(2-) + H2O  (intracellular)
   Genes: Entcl_0956 or Entcl_1438 or Entcl_3311 or Entcl_3758 or MetaCyc_GH9V_3376_MONOMER or MetaCyc_GH9V_1473_MONOMER

22. IMP:L-aspartate ligase (GDP-forming) (MNXR54990_i), EC 6.3.4.4
   H(+) + IMP(2-) + L-aspartate(1-) + GTP <-> 2 H(+) + GDP(2-) + N(6)-(1,2-dicarboxylatoethyl)-AMP(4-) + phosphate  (intracellular)
   Genes: Entcl_3981 or MetaCyc_GH9V_4059_MONOMER

23. N6-(1,2-dicarboxyethyl)AMP AMP-lyase (fumarate-forming) (MNXR514_i), EC 4.3.2.2
   AMP + fumarate(2-) <-> N(6)-(1,2-dicarboxylatoethyl)-AMP(4-)  (intracellular)
   Genes: Entcl_2031 or Entcl_2663 or MetaCyc_GH9V_2075_MONOMER or MetaCyc_GH9V_2712_MONOMER

24. ATP:GMP phosphotransferase (MNXR55568_i), EC 2.7.4.8
   H(+) + GMP(3-) + ATP <-> GDP(2-) + ADP  (intracellular)
   Genes: Entcl_0101 or MetaCyc_GH9V_102_MONOMER

25. guanosine-3',5'-bis(diphosphate) 3'-diphosphohydrolase (MNXR55843_i), EC 3.1.7.2
   H(+) + guanosine 3',5'-bis(diphosphate) + H2O <-> diphosphate(3-) + GDP(2-)  (intracellular)
   Genes: Entcl_0099 or MetaCyc_GH9V_100_MONOMER

26. polyribonucleotide:phosphate guanylyltransferase (MNXR59154_i), EC 2.7.7.8
   A 3'-phosphopolynucleotide + phosphate <-> GDP(2-) + A 3'-phosphopolynucleotide  (intracellular)
   Genes: Entcl_0533

27. polyribonucleotide:phosphate adenylyltransferase (MNXR59152_i), EC 2.7.7.8
   A 3'-phosphopolynucleotide + phosphate <-> A 3'-phosphopolynucleotide + ADP  (intracellular)
   Genes: Entcl_0533

28. ATP:polynucleotide adenylyltransferase (MNXR59150_i), EC 2.7.7.19, 2.7.7.48, 2.7.7.6
   ATP + A 3'-phosphopolynucleotide <-> diphosphate(3-) + A 3'-phosphopolynucleotide  (intracellular)
   Genes: Entcl_0100 or Entcl_0419 or Entcl_4176 or Entcl_4177

29. GTP:RNA guanylyltransferase (DNA-directed) (MNXR59156_i), EC 2.7.7.48, 2.7.7.6
   A 3'-phosphopolynucleotide + GTP <-> diphosphate(3-) + A 3'-phosphopolynucleotide  (intracellular)
   Genes: Entcl_0100 or Entcl_0419 or Entcl_4176 or Entcl_4177

30. ATP diphosphate-lyase (cyclizing; 3',5'-cyclic-AMP-forming) (MNXR485_i), EC 4.6.1.1
   ATP <-> diphosphate(3-) + 3',5'-cyclic AMP(1-)  (intracellular)
   Genes: Entcl_4229 or MetaCyc_GH9V_717_MONOMER or MetaCyc_GH9V_4323_MONOMER

31. Deoxyadenosine 5'-triphosphate:DNA deoxynucleotidyltransferase (DNA-directed) (MNXR14582_i), EC 2.7.7.7
   diphosphate(3-) + DNA <-> dATP + DNA  (intracellular)
   Genes: Entcl_0002 or Entcl_1947 or Entcl_2694 or Entcl_3157 or Entcl_3320 or Entcl_3525 or Entcl_3553 or Entcl_3760 or Entcl_3891 or Entcl_4391

32. 2'-Deoxyadenosine 5'-triphosphate:oxydized-thioredoxin 2'-oxidoreductase (MNXR4645_i), EC 1.17.4.2
   thioredoxin + ATP <-> thioredoxin disulfide + H2O + dATP  (intracellular)
   Genes: Entcl_3917

33. ATP:dADP phosphotransferase (MNXR55765_i), EC 2.7.4.6
   ATP + dADP <-> dATP + ADP  (intracellular)
   Genes: Entcl_1231 or Entcl_1936 or Entcl_2127 or MetaCyc_GH9V_1259_MONOMER

34. dATP:pyruvate 2-O-phosphotransferase (MNXR59224_i), EC 2.7.1.40
   pyruvate + dATP <-> H(+) + dADP + phosphoenolpyruvate  (intracellular)
   Genes: Entcl_1936 or Entcl_2127 or Entcl_1231

35. 2'-Deoxyadenosine 5'-diphosphate:oxidized-thioredoxin 2'-oxidoreductase (MNXR55886_i), EC 1.17.4.1
   thioredoxin + ADP <-> thioredoxin disulfide + H2O + dADP  (intracellular)
   Genes: Entcl_1044 or Entcl_1045 or Entcl_1484 or Entcl_1485 or MetaCyc_GH9V_1068_MONOMER or MetaCyc_GH9V_1520_MONOMER or MetaCyc_GH9V_1067_MONOMER or MetaCyc_GH9V_1519_MONOMER

36. ATP:dAMP phosphotransferase (MNXR55198_i), EC 2.7.4.11, 2.7.4.3
   dADP + ADP <-> ATP + dAMP  (intracellular)
   Genes: Entcl_3316

37. 2'-Deoxyadenosine 5'-monophosphate phosphohydrolase (MNXR3879_i), EC 3.1.3.5
   H2O + dAMP <-> 2'-deoxyadenosine + phosphate  (intracellular)
   Genes: Entcl_0956 or Entcl_1438 or Entcl_3311 or Entcl_3758

38. Deoxyadenosine:orthophosphate ribosyltransferase (MNXR4523_i), EC 2.4.2.1, 2.4.2.4
   adenine + 2-deoxy-alpha-D-ribose 1-phosphate(2-) <-> 2'-deoxyadenosine + phosphate  (intracellular)
   Genes: Entcl_3748 or MetaCyc_GH9V_3822_MONOMER

39. ATP:deoxyadenosine 5'-phosphotransferase (MNXR1405_i), EC 2.7.1.74, 2.7.1.76
   H(+) + dAMP + ADP <-> ATP + 2'-deoxyadenosine  (intracellular)
   Genes: Entcl_0956 or Entcl_1438 or Entcl_3311 or Entcl_3758

40. 2'-Deoxyguanosine 5'-triphosphate:oxydized-thioredoxin 2'-oxidoreductase (MNXR4647_i), EC 1.17.4.2
   thioredoxin + GTP <-> thioredoxin disulfide + H2O + dGTP(3-)  (intracellular)
   Genes: Entcl_3917

41. ATP:dGDP phosphotransferase (MNXR55762_i), EC 2.7.4.6
   H(+) + ATP + dGDP <-> dGTP(3-) + ADP  (intracellular)
   Genes: Entcl_1231 or Entcl_1936 or Entcl_2127 or MetaCyc_GH9V_1259_MONOMER

42. Deoxyguanosine 5'-triphosphate:DNA deoxynucleotidyltransferase (DNA-directed) (MNXR14583_i), EC 2.7.7.7
   diphosphate(3-) + DNA <-> dGTP(3-) + DNA  (intracellular)
   Genes: Entcl_0002 or Entcl_1947 or Entcl_2694 or Entcl_3157 or Entcl_3320 or Entcl_3525 or Entcl_3553 or Entcl_3760 or Entcl_3891 or Entcl_4391

43. dGTP:pyruvate 2-O-phosphotransferase (MNXR59293_i), EC 2.7.1.40
   pyruvate + dGTP(3-) <-> H(+) + dGDP + phosphoenolpyruvate  (intracellular)
   Genes: Entcl_1936 or Entcl_2127 or Entcl_1231

44. AMP:diphosphate phospho-D-ribosyltransferase (MNXR54984_i), EC 2.4.2.7, 2.4.2.8
   adenine + 5-phosphoribosyl diphosphate <-> diphosphate(3-) + AMP  (intracellular)
   Genes: Entcl_3321 or MetaCyc_GH9V_3386_MONOMER

45. Xanthosine-5'-phosphate:ammonia ligase (AMP-forming) (MNXR2788_i), EC 6.3.4.1, 6.3.5.2
   2 H(+) + diphosphate(3-) + GMP(3-) + AMP <-> NH4(+) + 5'-xanthylate(2-) + ATP  (intracellular)
   Genes: Entcl_1252 or Entcl_1334 or MetaCyc_GH9V_1280_MONOMER

46. Adenine aminohydrolase (MNXR473_i), EC 3.5.4.2
   H(+) + adenine + H2O <-> NH4(+) + hypoxanthine  (intracellular)
   Genes: Entcl_1587 or Entcl_3020 or MetaCyc_GH9V_1623_MONOMER or MetaCyc_GH9V_3072_MONOMER

47. IMP:diphosphate phospho-D-ribosyltransferase (MNXR55640_i), EC 2.4.2.8
   hypoxanthine + 5-phosphoribosyl diphosphate <-> diphosphate(3-) + IMP(2-)  (intracellular)
   Genes: Entcl_3601 or MetaCyc_GH9V_3675_MONOMER

48. inosine-5'-phosphate:NADP+ oxidoreductase (aminating) (MNXR2787_i), EC 1.6.6.8, 1.7.1.7
   2 H(+) + GMP(3-) + NADPH <-> IMP(2-) + NH4(+) + NADP(+)  (intracellular)
   Genes: Entcl_3623 or MetaCyc_GH9V_3697_MONOMER

49. IMP:NAD+ oxidoreductase (MNXR3100_i), EC 1.1.1.205
   H(+) + NADH(2-) + 5'-xanthylate(2-) <-> IMP(2-) + H2O + NAD(+)  (intracellular)
   Genes: Entcl_1251 or MetaCyc_GH9V_1279_MONOMER

50. Inosine 5'-triphosphate pyrophosphohydrolase (MNXR3904_i), EC 3.6.1.-, 3.6.1.19, 3.6.1.8
   H2O + ITP(3-) <-> H(+) + diphosphate(3-) + IMP(2-)  (intracellular)
   Genes: Entcl_0933 or Entcl_0801

51. IMP 1,2-hydrolase (decyclizing) (MNXR3099_i), EC 2.1.2.3, 3.5.4.10
   IMP(2-) + H2O <-> 5-formamido-1-(5-phospho-D-ribosyl)imidazole-4-carboxamide(2-)  (intracellular)
   Genes: Entcl_4153 or MetaCyc_GH9V_4238_MONOMER

52. 10-Formyltetrahydrofolate:5'-phosphoribosyl-5-amino-4-imidazolecarboxamide formyltransferase (MNXR588_i), EC 2.1.2.3
   10-formyltetrahydrofolate(2-) + 5-amino-1-(5-phospho-D-ribosyl)imidazole-4-carboxamide(2-) <-> 5-formamido-1-(5-phospho-D-ribosyl)imidazole-4-carboxamide(2-) + (6S)-5,6,7,8-tetrahydrofolate  (intracellular)
   Genes: Entcl_4153 or Entcl_1272 or Entcl_1941 or MetaCyc_GH9V_4238_MONOMER

53. 5-formaminoimidazole-4-carboxamide-1-beta-D-ribofuranosyl 5'-monophosphate synthetase (MNXR589_i), EC 6.3.4.-
   ATP + 5-amino-1-(5-phospho-D-ribosyl)imidazole-4-carboxamide(2-) + formate <-> 5-formamido-1-(5-phospho-D-ribosyl)imidazole-4-carboxamide(2-) + ADP + phosphate  (intracellular)
   Genes: Entcl_4153

54. 10-Formyltetrahydrofolate:5'-phosphoribosylglycinamide formyltransferase (MNXR2551_i), EC 2.1.2.2
   H(+) + N(2)-formyl-N(1)-(5-phospho-D-ribosyl)glycinamide(2-) + (6S)-5,6,7,8-tetrahydrofolate <-> 10-formyltetrahydrofolate(2-) + N(1)-(5-phospho-D-ribosyl)glycinamide(1-)  (intracellular)
   Genes: Entcl_1272 or Entcl_1941 or Entcl_4153 or MetaCyc_GH9V_1300_MONOMER

55. 5-Phospho-D-ribosylamine:glycine ligase (ADP-forming) (MNXR4421_i), EC 6.3.4.13
   H(+) + N(1)-(5-phospho-D-ribosyl)glycinamide(1-) + ADP + phosphate <-> glycine + ATP + 5-phosphonato-D-ribosylaminium(1-)  (intracellular)
   Genes: Entcl_4154 or MetaCyc_GH9V_4239_MONOMER

56. 5'-Inosinate phosphoribohydrolase (MNXR56494_i), EC 3.2.2.12
   hypoxanthine + D-ribose 5-phosphate <-> IMP(2-) + H2O  (intracellular)
   Genes: Entcl_3601

57. XMP:pyrophosphate phosphoribosyltransferase (MNXR56050_i), EC 2.4.2.22, 2.4.2.8
   9H-xanthine + 5-phosphoribosyl diphosphate <-> diphosphate(3-) + 5'-xanthylate(2-)  (intracellular)
   Genes: Entcl_3601 or Entcl_3480 or MetaCyc_GH9V_3547_MONOMER

58. GMP:diphosphate 5-phospho-alpha-D-ribosyltransferase (MNXR55611_i), EC 2.4.2.22, 2.4.2.7, 2.4.2.8
   guanine + 5-phosphoribosyl diphosphate <-> diphosphate(3-) + GMP(3-)  (intracellular)
   Genes: Entcl_3601 or Entcl_3480 or Entcl_3321 or MetaCyc_GH9V_3675_MONOMER

59. Guanosine 5'-monophosphate phosphohydrolase (MNXR3882_i), EC 3.1.3.1, 3.1.3.2, 3.1.3.25, 3.1.3.31, 3.1.3.5, 3.1.3.6, 3.6.1.11
   guanosine + phosphate <-> GMP(3-) + H2O  (intracellular)
   Genes: Entcl_0956 or Entcl_1438 or Entcl_3311 or Entcl_3758 or MetaCyc_GH9V_3376_MONOMER or MetaCyc_GH9V_1473_MONOMER

60. ATP:guanosine 5'-phosphotransferase (MNXR2817_i), EC 2.7.1.73
   H(+) + GMP(3-) + ADP <-> ATP + guanosine  (intracellular)
   Genes: Entcl_3314 or MetaCyc_GH9V_3379_MONOMER

61. guanosine:phosphate alpha-D-ribosyltransferase (MNXR4524_i), EC 2.4.2.1, 2.4.2.15
   guanine + alpha-D-ribose 1-phosphate(2-) <-> guanosine + phosphate  (intracellular)
   Genes: Entcl_3748

62. GTP diphosphohydrolase (diphosphate-forming) (MNXR3897_i), EC 3.5.4.25, 3.6.1.19, 3.6.1.55, 3.6.1.8, 3.6.1.9
   H2O + GTP <-> H(+) + diphosphate(3-) + GMP(3-)  (intracellular)
   Genes: Entcl_0933 or Entcl_0801

63. ATP:sulfate adenylyltransferase (MNXR4764_i), EC 2.7.7.4
   H(+) + ATP + sulfate <-> diphosphate(3-) + adenosine 5'-phosphosulfate  (intracellular)
   Genes: Entcl_0948 or Entcl_0949 or MetaCyc_GH9V_966_MONOMER or MetaCyc_GH9V_967_MONOMER

64. ATP:adenylylsulfate 3'-phosphotransferase (MNXR513_i), EC 2.7.1.25
   H(+) + 3'-phosphoadenosine-5'-phosphosulfate + ADP <-> adenosine 5'-phosphosulfate + ATP  (intracellular)
   Genes: Entcl_0950 or Entcl_3950 or MetaCyc_GH9V_968_MONOMER

65. XTP pyrophosphohydrolase (MNXR3896_i), EC 3.6.1.-, 3.6.1.19
   H(+) + diphosphate(3-) + 5'-xanthylate(2-) <-> XTP(3-) + H2O  (intracellular)
   Genes: Entcl_0801

66. ATP diphosphohydrolase (diphosphate-forming) (MNXR3901_i), EC 3.6.1.8, 6.5.1.1, 6.5.1.3
   H2O + ATP <-> H(+) + diphosphate(3-) + AMP  (intracellular)
   Genes: Entcl_0933

67. 2'-Deoxyinosine-5'-triphosphate pyrophosphohydrolase (MNXR55792_i), EC 3.6.1.-, 3.6.1.19
   dITP + H2O <-> H(+) + diphosphate(3-) + dIMP  (intracellular)
   Genes: Entcl_0801

68. GTP diphosphate-lyase (cyclizing; 3',5'-cyclic-GMP-forming) (MNXR2843_i), EC 4.6.1.1, 4.6.1.2
   diphosphate(3-) + 3',5'-cyclic GMP(1-) <-> GTP  (intracellular)
   Genes: Entcl_4229

69. 1-(5'-Phosphoribosyl)-5-amino-4-imidazolecarboxamide:pyrophosphate phosphoribosyltransferase (MNXR54985_i), EC 2.4.2.7
   5-phosphoribosyl diphosphate + 5-amino-4-imidazolecarboxyamide <-> diphosphate(3-) + 5-amino-1-(5-phospho-D-ribosyl)imidazole-4-carboxamide(2-)  (intracellular)
   Genes: Entcl_3321

70. 1-(5'-Phosphoribosyl)-5-amino-4-(N-succinocarboxamide)-imidazole AMP-lyase (MNXR515_i), EC 4.3.2.2
   (2S)-2-[5-amino-1-(5-O-phosphonato-beta-D-ribosyl)imidazole-4-carboxamido]succinate <-> 5-amino-1-(5-phospho-D-ribosyl)imidazole-4-carboxamide(2-) + fumarate(2-)  (intracellular)
   Genes: Entcl_2031 or Entcl_2663 or MetaCyc_GH9V_2075_MONOMER or MetaCyc_GH9V_2712_MONOMER

71. Xanthosine 5'-phosphate phosphohydrolase (MNXR3872_i), EC 3.1.3.5
   H2O + 5'-xanthylate(2-) <-> xanthosine + phosphate  (intracellular)
   Genes: Entcl_0956 or Entcl_1438 or Entcl_3311 or Entcl_3758 or MetaCyc_GH9V_3376_MONOMER or MetaCyc_GH9V_1473_MONOMER

72. Xanthosine:orthophosphate ribosyltransferase (MNXR4528_i), EC 2.4.2.-, 2.4.2.1
   9H-xanthine + alpha-D-ribose 1-phosphate(2-) <-> xanthosine + phosphate  (intracellular)
   Genes: Entcl_3748 or Entcl_3784 or MetaCyc_GH9V_3822_MONOMER or MetaCyc_GH9V_3861_MONOMER

73. hypoxanthine:NAD+ oxidoreductase (MNXR3054_i), EC 1.1.1.204, 1.17.1.4
   H2O + hypoxanthine + NAD(+) <-> H(+) + NADH(2-) + 9H-xanthine  (intracellular)
   Genes: Entcl_2780 or Entcl_2781 or Entcl_2782 or MetaCyc_GH9V_2846_MONOMER

74. xanthine:NAD+ oxidoreductase (MNXR5348_i), EC 1.1.1.204, 1.17.1.4
   H(+) + NADH(2-) + 7,9-dihydro-1H-purine-2,6,8(3H)-trione <-> 9H-xanthine + H2O + NAD(+)  (intracellular)
   Genes: Entcl_2780 or Entcl_2781 or Entcl_2782

75. Guanine aminohydrolase (MNXR2844_i), EC 3.5.4.3
   H(+) + H2O + guanine <-> NH4(+) + 9H-xanthine  (intracellular)
   Genes: Entcl_2797 or MetaCyc_GH9V_2848_MONOMER

76. Hypoxanthine:oxygen oxidoreductase (MNXR5351_i), EC 1.17.1.4, 1.17.3.2, 1.2.3.11
   H2O + hypoxanthine + dioxygen <-> 9H-xanthine + hydrogen peroxide  (intracellular)
   Genes: Entcl_2780 or Entcl_2781 or Entcl_2782

77. Xanthine:oxygen oxidoreductase (MNXR5352_i), EC 1.17.3.2
   hydrogen peroxide + 7,9-dihydro-1H-purine-2,6,8(3H)-trione <-> 9H-xanthine + H2O + dioxygen  (intracellular)
   Genes: Entcl_2780 or Entcl_2781 or Entcl_2782

78. (S)-Ureidoglycolate:NADP+ oxidoreductase (MNXR6856_i), EC 1.1.1.154
   H(+) + oxalurate + NADPH <-> (-)-ureidoglycolate + NADP(+)  (intracellular)

79. (S)-ureidoglycolate urea-lyase (glyoxylate-forming) (MNXR5684_i), EC 4.3.2.3
   urea + glyoxylate <-> (-)-ureidoglycolate  (intracellular)
   Genes: MetaCyc_GH9V_797_MONOMER

80. inosine:phosphate alpha-D-ribosyltransferase (MNXR4526_i), EC 2.4.2.1, 2.4.2.15, 2.4.2.44
   hypoxanthine + alpha-D-ribose 1-phosphate(2-) <-> inosine + phosphate  (intracellular)
   Genes: Entcl_3748

81. ATP:GDP phosphotransferase (MNXR55757_i), EC 2.7.4.6, 2.7.4.8
   H(+) + GTP + ADP <-> ATP + GDP(2-)  (intracellular)
   Genes: Entcl_1231 or Entcl_1936 or Entcl_2127

82. GTP phosphohydrolase (MNXR55786_i), EC 3.6.1.15, 3.6.1.3, 3.6.1.5, 3.6.5.-, 3.6.5.1, 3.6.5.2, 3.6.5.3, 3.6.5.4, 3.6.5.5, 3.6.5.6, 3.6.5.n1
   H(+) + H2O + GTP <-> H(+) + GDP(2-) + phosphate  (intracellular)
   Genes: MetaCyc_GH9V_1266_MONOMER or MetaCyc_GH9V_4074_MONOMER

83. ATP:D-ribose-5-phosphate diphosphotransferase (MNXR55861_i), EC 2.7.6.1
   H(+) + AMP + 5-phosphoribosyl diphosphate <-> ATP + D-ribose 5-phosphate  (intracellular)
   Genes: Entcl_2042 or MetaCyc_GH9V_2086_MONOMER

84. D-Ribose 1,5-phosphomutase (MNXR55844_i), EC 5.4.2.2, 5.4.2.7
   alpha-D-ribose 1-phosphate(2-) <-> D-ribose 5-phosphate  (intracellular)
   Genes: Entcl_3749 or Entcl_3127 or MetaCyc_GH9V_356_MONOMER or MetaCyc_GH9V_3823_MONOMER

85. AMP phosphoribohydrolase (MNXR55044_i), EC 3.2.2.4
   adenine + D-ribose 5-phosphate <-> AMP + H2O  (intracellular)
   Genes: Entcl_1714 or MetaCyc_GH9V_1752_MONOMER

86. ADP-ribose ribophosphohydrolase (MNXR54983_i), EC 3.6.1.-, 3.6.1.13, 3.6.1.21, 3.6.1.53
   H2O + ADP-D-ribose <-> 2 H(+) + AMP + D-ribose 5-phosphate  (intracellular)
   Genes: Entcl_0718 or Entcl_0337 or MetaCyc_GH9V_730_MONOMER

87. 1-(5-Phosphoribosyl)-5-amino-4-carboxyimidazole:L-aspartate ligase (ADP-forming) (MNXR4425_i), EC 6.3.2.6
   H(+) + (2S)-2-[5-amino-1-(5-O-phosphonato-beta-D-ribosyl)imidazole-4-carboxamido]succinate + ADP + phosphate <-> ATP + L-aspartate(1-) + 5-amino-1-(5-phosphonato-D-ribosyl)imidazole-4-carboxylate  (intracellular)
   Genes: Entcl_1292 or MetaCyc_GH9V_1320_MONOMER

88. 5-carboxyamino-1-(5-phospho-D-ribosyl)imidazole carboxymutase (MNXR591_i), EC 5.4.99.18
   5-amino-1-(5-phosphonato-D-ribosyl)imidazole-4-carboxylate <-> 5-carboxylatoamino-1-(5-O-phosphonato-D-ribosyl)imidazole(3-)  (intracellular)
   Genes: Entcl_3294 or MetaCyc_GH9V_3359_MONOMER

89. ATP:ADP phosphatransferase (MNXR883_i), EC 2.4.2.12, 2.7.4.6, 3.6.4.10
   ATP + ADP <-> ATP + ADP  (intracellular)
   Genes: Entcl_1231 or Entcl_1936 or Entcl_2127

90. ATP:AMP phosphotransferase (MNXR479_i), EC 2.7.4.3
   AMP + ATP <-> 2 ADP  (intracellular)
   Genes: Entcl_3316 or MetaCyc_GH9V_3381_MONOMER

91. ATP:IDP phosphotransferase (MNXR55766_i), EC 2.7.4.6
   H(+) + ATP + IDP <-> ITP(3-) + ADP  (intracellular)
   Genes: Entcl_1231

92. guanosine 3'-diphosphate 5'-triphosphate 5'-phosphohydrolase (MNXR55609_i), EC 3.6.1.11, 3.6.1.40
   2 H(+) + guanosine 3',5'-bis(diphosphate) + phosphate <-> H(+) + guanosine 3'-diphosphate 5'-triphosphate + H2O  (intracellular)
   Genes: Entcl_1270 or Entcl_4249 or MetaCyc_GH9V_4347_MONOMER

93. ATP:GTP 3'-diphosphotransferase (MNXR55610_i), EC 2.7.6.5
   H(+) + AMP + guanosine 3'-diphosphate 5'-triphosphate <-> ATP + GTP  (intracellular)
   Genes: Entcl_0932 or MetaCyc_GH9V_950_MONOMER

94. P1,P4-bis(5'-adenosyl)-tetraphosphate nucleotidebisphosphohydrolase (MNXR734_i), EC 3.6.1.41
   2 H(+) + 2 ADP <-> P(1),P(4)-bis(5'-adenosyl) tetraphosphate(4-) + H2O  (intracellular)
   Genes: Entcl_3674

95. 2',3'-Cyclic GMP 3'-nucleotidohydrolase (MNXR37_i), EC 3.1.4.16
   H2O + 2',3'-cyclic GMP <-> H(+) + 3'-GMP  (intracellular)
   Genes: Entcl_3951

96. 2',3'-Cyclic AMP 3'-nucleotidohydrolase (MNXR36_i), EC 3.1.4.16
   H2O + 2',3'-cyclic AMP <-> H(+) + 3'-AMP  (intracellular)
   Genes: Entcl_3951

97. ATP phosphohydrolase (MNXR892_i), EC 3.6.3.6
   H2O + ATP <-> H(+) + ADP + phosphate  (intracellular)
   Genes: Entcl_0933 or MetaCyc_GH9V_4091_MONOMER or MetaCyc_GH9V_526_MONOMER or MetaCyc_GH9V_4516_MONOMER or MetaCyc_GH9V_4316_MONOMER

98. ATP:dIDP phosphotransferase (MNXR55758_i), EC 2.7.4.6
   dIDP + ATP <-> dITP + ADP  (intracellular)
   Genes: Entcl_1231

99. ATP:adenosine 5'-phosphotransferase (MNXR486_i), EC 2.7.1.20, 2.7.1.74
   H(+) + AMP + ADP <-> adenosine + ATP  (intracellular)
   Genes: Entcl_0956 or Entcl_1438 or Entcl_3311 or Entcl_3758

100. Adenosine 5'-monophosphate phosphohydrolase (MNXR3880_i), EC 3.1.3.1, 3.1.3.2, 3.1.3.31, 3.1.3.5, 3.1.3.6, 3.6.1.11, 3.6.1.5, 3.6.1.9
   adenosine + phosphate <-> AMP + H2O  (intracellular)
   Genes: Entcl_0956 or Entcl_1438 or Entcl_3311 or Entcl_3758 or MetaCyc_GH9V_3376_MONOMER or MetaCyc_GH9V_1473_MONOMER

101. Adenosine:phosphate alpha-D-ribosyltransferase (MNXR4522_i), EC 2.4.2.1, 2.4.2.28
   adenosine + phosphate <-> adenine + alpha-D-ribose 1-phosphate(2-)  (intracellular)
   Genes: Entcl_3748 or MetaCyc_GH9V_3822_MONOMER

102. Adenosine ribohydrolase (MNXR56080_i), EC 3.2.2.1, 3.2.2.7, 3.2.2.8
   H2O + adenosine <-> adenine + beta-D-ribose  (intracellular)
   Genes: Entcl_3748

103. Carbamoyl-phosphate:oxamate carbamoyltransferase (MNXR4001_i), EC 2.1.3.5
   oxalurate + phosphate <-> carbamoyl phosphate(2-) + oxamate  (intracellular)